Cardiolipin Biosynthesis CL(10:0/11:0/20:0/i-24:0) (SMP0176116, PW177808)

Organism: Homo sapiens
Category: Metabolic

Summary
Cardiolipin (CL) is an important component of the inner mitochondrial membrane where it constitutes about 20% of the total lipid composition. It is essential for the optimal function of numerous enzymes that are involved in mitochondrial energy metabolism (Wikipedia). Cardiolipin biosynthesis occurs mainly in the mitochondria, but there also exists an alternative synthesis route for CDP-diacylglycerol that takes place in the endoplasmic reticulum. This second route may supplement this pathway. All membrane-localized enzymes are coloured dark green in the image. First, dihydroxyacetone phosphate (or glycerone phosphate) from glycolysis is used by the cytosolic enzyme glycerol-3-phosphate dehydrogenase [NAD(+)] to synthesize sn-glycerol 3-phosphate. Second, the mitochondrial outer membrane enzyme glycerol-3-phosphate acyltransferase esterifies an acyl-group to the sn-1 position of sn-glycerol 3-phosphate to form 1-acyl-sn-glycerol 3-phosphate (lysophosphatidic acid or LPA). Third, the enzyme 1-acyl-sn-glycerol-3-phosphate acyltransferase converts LPA into phosphatidic acid (PA or 1,2-diacyl-sn-glycerol 3-phosphate) by esterifying an acyl-group to the sn-2 position of the glycerol backbone. PA is then transferred to the inner mitochondrial membrane to continue cardiolipin synthesis. Fourth, magnesium-dependent phosphatidate cytidylyltransferase catalyzes the conversion of PA into CDP-diacylglycerol. Fifth, CDP-diacylglycerol--glycerol-3-phosphate 3-phosphatidyltransferase synthesizes phosphatidylglycerophosphate (PGP). Sixth, phosphatidylglycerophosphatase and protein-tyrosine phosphatase dephosphorylates PGP to form phosphatidylglycerol (PG). Last, cardiolipin synthase catalyzes the synthesis of cardiolipin by transferring a phosphatidyl group from a second CDP-diacylglycerol to PG. It requires a divalent metal cation cofactor.

References
PMID 16678169, PMID 21173190, PMID 22409430, PMID 16460752, PMID 24549054, PMID 7772607, PMID 14702039, PMID 17974005